One subsystem of AGORA2 Sarcina nov ERR2221248, a genome-scale metabolic model of Sarcina nov ERR2221248, version 2.01: 16 reactions and 13 genes.

1. L-aspartate oxidase, EC 1.4.3.16
   L-aspartate + Water + O2 → Hydrogen peroxide + Ammonium + Oxaloacetate  (cytosol)
   Genes: ERR2221248.contigs.RAST.CDS.1009
   MetaNetX MNXR81763

2. L-aspartate oxidase, EC 1.4.3.16
   L-aspartate + Fumarate → proton + Iminoaspartate + Succinate  (cytosol)

3. quinolinate synthase, EC 4.1.99.-
   Dihydroxyacetone phosphate + Iminoaspartate → 2 Water + hydrogenphosphate + quinolinate(2-)  (cytosol)
   Genes: ERR2221248.contigs.RAST.CDS.1010
   MetaNetX MNXR84092

4. Nicotinate-Nucleotide Diphosphorylase (Carboxylating), EC 2.4.2.19
   2 proton + 5-Phospho-alpha-D-ribose 1-diphosphate + quinolinate(2-) → Carbon dioxide + Nicotinate D-ribonucleotide + Diphosphate  (cytosol)
   Genes: ERR2221248.contigs.RAST.CDS.1008
   Rhea 12736; KEGG R03348; MetaNetX MNXR101980

5. Nicotinate-Nucleotide Adenylyltransferase, EC 2.7.7.1, 2.7.7.18
   ATP + proton + Nicotinate D-ribonucleotide → Deamino-NAD+ + Diphosphate  (cytosol)
   Genes: ERR2221248.contigs.RAST.CDS.2111
   Rhea 22863; KEGG R03005; MetaNetX MNXR101978

6. NAD synthase (nh3), EC 6.3.1.5, 6.3.5.1
   ATP + Deamino-NAD+ + Ammonium → AMP + proton + Nicotinamide adenine dinucleotide + Diphosphate  (cytosol)
   Genes: ERR2221248.contigs.RAST.CDS.2766
   Rhea 21191; KEGG R00189; MetaNetX MNXR101897

7. NAD Synthase (Glutamine-Hydrolysing), EC 6.3.5.1
   ATP + Deamino-NAD+ + L-glutamine + Water → AMP + L-glutamate + proton + Nicotinamide adenine dinucleotide + Diphosphate  (cytosol)
   Genes: ERR2221248.contigs.RAST.CDS.2766
   Rhea 24387; KEGG R00257; MetaNetX MNXR97678

8. Nicotinate-nucleotide dimethylbenzimidazole phosphoribosyltransferase, EC 2.4.2.21
   5,6-Dimethylbenzimidazole + Nicotinate D-ribonucleotide → N1-(5-Phospho-alpha-D-ribosyl)-5,6-dimethylbenzimidazole + proton + Nicotinate  (cytosol)
   Genes: ERR2221248.contigs.RAST.CDS.2741
   MetaNetX MNXR3837

9. NAPRTase, EC 2.4.2.11
   proton + Nicotinate + 5-Phospho-alpha-D-ribose 1-diphosphate → Nicotinate D-ribonucleotide + Diphosphate  (cytosol)
   Genes: ERR2221248.contigs.RAST.CDS.1761
   MetaNetX MNXR101910

10. Nicotinate D-Ribonucleotide Phosphohydrolase, EC 3.1.3.-, 3.1.3.5
   Water + Nicotinate D-ribonucleotide → Nicotinate D-ribonucleoside + hydrogenphosphate  (cytosol)
   Genes: ERR2221248.contigs.RAST.CDS.2279 or ERR2221248.contigs.RAST.CDS.2278
   Rhea 30938; KEGG R03346; MetaNetX MNXR102027

11. nucleotide phosphatase, EC 2.4.2.1
   proton + Nicotinate + alpha-D-Ribose 1-phosphate ⇌ Nicotinate D-ribonucleoside + hydrogenphosphate  (cytosol)
   Genes: ERR2221248.contigs.RAST.CDS.1229 or ERR2221248.contigs.RAST.CDS.2347
   MetaNetX MNXR3856

12. L-aspartate oxidase, EC 1.4.3.16
   L-aspartate + O2 → Hydrogen peroxide + proton + Iminoaspartate  (cytosol)
   Genes: ERR2221248.contigs.RAST.CDS.1009
   MetaNetX MNXR81767

13. NAD Kinase, EC 2.7.1.23
   ATP + Nicotinamide adenine dinucleotide → ADP + proton + Nicotinamide adenine dinucleotide phosphate  (cytosol)
   Genes: ERR2221248.contigs.RAST.CDS.494
   Rhea 18632; KEGG R00104; MetaNetX MNXR101882

14. NAD kinase (dTTP), EC 2.7.1.23
   dTTP + Nicotinamide adenine dinucleotide → dTDP + proton + Nicotinamide adenine dinucleotide phosphate  (cytosol)
   Genes: ERR2221248.contigs.RAST.CDS.494
   MetaNetX MNXR94325

15. Purine-Nucleoside Phosphorylase, EC 2.4.2.-, 2.4.2.1
   hydrogenphosphate + N-Ribosylnicotinamide ⇌ proton + Nicotinamide + alpha-D-Ribose 1-phosphate  (cytosol)
   Genes: ERR2221248.contigs.RAST.CDS.2347 or ERR2221248.contigs.RAST.CDS.1229
   KEGG R02294; MetaNetX MNXR103048

16. nicotinamidase, EC 3.5.1.19
   Water + Nicotinamide → Nicotinate + Ammonium  (cytosol)
   Genes: ERR2221248.contigs.RAST.CDS.186
   MetaNetX MNXR83458

Subsystem: NAD metabolism